Triacylglycerol Degradation TG(16:0/20:1(11Z)/18:2(9Z,12Z)) (SMP0012568, PW013431)

Organism: Arabidopsis thaliana
Category: Metabolite Pathway / Metabolic

Reactions and transport
1. Water + TG(16:0/20:1(11Z)/18:2(9Z,12Z)) => DG(16:0/20:1(11Z)/0:0) + Linoleic acid + Hydrogen Ion; catalyst: triacylglycerol lipase (SDP1); EC 3.1.1.3
2. DG(16:0/20:1(11Z)/0:0) + Water => Palmitic acid + Hydrogen Ion + MG(0:0/20:1(11Z)/0:0); catalyst: diglyceride lipase (?); EC 3.1.1.34/3.1.1.79
3. MG(0:0/20:1(11Z)/0:0) => MG(20:1(11Z)/0:0/0:0); spontaneous
4. Water + MG(20:1(11Z)/0:0/0:0) => Glycerol + Hydrogen Ion + 11Z-Eicosenoic acid; catalyst: acylhydrolase (DSEL); EC 3.1.1.23
5. Glycerol + Adenosine triphosphate <=> Adenosine diphosphate + Hydrogen Ion + Glycerol 3-phosphate; catalyst: glycerol kinase (NHO1); EC 2.7.1.30
6. Transport: Glycerol 3-phosphate [Cytosol] => Glycerol 3-phosphate [Mitochondrial Inner Membrane]; transporter: glycerol 3-phosphate transporter (?)
7. Glycerol 3-phosphate + an electron-transfer quinone => Glycerone phosphate + electron-transfer quinol; catalyst: glycerol-3-phosphate dehydrogenase (SDP6); EC 1.1.5.3

Linked pathways
diacylglycerol and triacylglycerol biosynthesis via TG(16:0/20:1(11Z)/18:2(9Z,12Z))

Proteins
glycerol kinase (NHO1, Q9M8L4); acylhydrolase (DSEL, O49523); glycerol 3-phosphate transporter (?, Z0Z000); glycerol-3-phosphate dehydrogenase (SDP6, Q9SS48); diglyceride lipase (?, Z0Z000); triacylglycerol lipase (SDP1, Q9LZA6)

Metabolites
11Z-Eicosenoic acid; Adenosine diphosphate; Adenosine triphosphate; DG(16:0/20:1(11Z)/0:0); Glycerol; Glycerol 3-phosphate; Glycerone phosphate; Hydrogen Ion; Linoleic acid; MG(0:0/20:1(11Z)/0:0); MG(20:1(11Z)/0:0/0:0); Palmitic acid; TG(16:0/20:1(11Z)/18:2(9Z,12Z)); Water; an electron-transfer quinone; electron-transfer quinol

Description
In higher plants, the primary seed storage reserve is triacylglycerol rather than carbohydrates. Thus, triacylglycerol degradation is an important pathway from which plants obtain energy for growth. First, triacylglycerol lipase, an enzyme localized to the oil body (storage vacuole) membrane, catalyzes the conversion of a triglyceride into a 1,2-diglyceride. Second, the predicted enzyme diglyceride lipase (coloured orange in the image) is theorized to catalyze the conversion of a 1,2-diglyceride iinto a 2-acylglycerol. Third, a 2-acylglycerol is spontaneously converted into a 1-monoglyceride. Fourth, acylhydrolase catalyzes the conversion of a 1-monoglyceride into glycerol. Fifth, glycerol kinase catalyzes the conversion of glycerol into glycerol 3-phosphate. Sixth, glycerol-3-phosphate dehydrogenase (coloured dark green in the image), localized to the mitochondrial inner membrane, catalyzes the conversion of glycerol 3-phosphate into glycerone phosphate.

References
PMID 22303259, PMID 21477884, PMID 14756771, PMID 12586344, PMID 11130712, PMID 27862469, PMID 11130713